SRR9219823.asm1 (Gibbons-Lab/2021_microbiome_course_data): Threonine and Lysine Metabolism
Organism: an organism or community that the file does not name
18 reactions and 31 genes.
The model file names no subsystems; reactions are grouped by the subsystem or pathway that their identifiers have in BiGG, VMH, KEGG or MetaCyc, so a group may be only a fragment of its pathway.

1. Aminopropanol dehydrogenase reversible, EC 1.1.1.75, 2.3.1.37
   Aminoacetone + H+ + Nicotinamide adenine dinucleotide - reduced <=> 1-Aminopropan-2-ol + Nicotinamide adenine dinucleotide  (cytosol)
   Genes: k141_53_22

2. Aspartate kinase, EC 2.7.2.4
   L-Aspartate + ATP <=> 4-Phospho-L-aspartate + ADP  (cytosol)
   Genes: k141_116_115 or k141_47_134 or k141_53_29

3. Aspartate-semialdehyde dehydrogenase, EC 1.2.1.11
   L-Aspartate 4-semialdehyde + Nicotinamide adenine dinucleotide phosphate + Phosphate <=> 4-Phospho-L-aspartate + H+ + Nicotinamide adenine dinucleotide phosphate - reduced  (cytosol)
   Genes: k141_140_122 or k141_59_43

4. L-allo-threonine dehydrogenase, EC 1.1.1.381
   L-Allo-threonine + Nicotinamide adenine dinucleotide phosphate <=> L-2-Amino-3-oxobutanoate + H+ + Nicotinamide adenine dinucleotide phosphate - reduced  (cytosol)
   Genes: k141_94_62

5. Homoserine dehydrogenase (NADPH), EC 1.1.1.3
   L-Homoserine + Nicotinamide adenine dinucleotide phosphate <=> L-Aspartate 4-semialdehyde + H+ + Nicotinamide adenine dinucleotide phosphate - reduced  (cytosol)
   Genes: k141_47_134 or k141_53_29

6. Dihydrodipicolinate synthase
   L-Aspartate 4-semialdehyde + Pyruvate => 2,3-Dihydrodipicolinate + 2 H2O + H+  (cytosol)
   Genes: k141_104_115

7. Dihydrodipicolinate reductase (NADPH), EC 1.3.1.26
   2,3-Dihydrodipicolinate + H+ + Nicotinamide adenine dinucleotide phosphate - reduced => Nicotinamide adenine dinucleotide phosphate + 2,3,4,5-Tetrahydrodipicolinate  (cytosol)
   Genes: k141_47_106

8. Tetrahydrodipicolinate succinylase, EC 2.3.1.117
   H2O + Succinyl-CoA + 2,3,4,5-Tetrahydrodipicolinate => Coenzyme A + N-Succinyl-2-L-amino-6-oxoheptanedioate  (cytosol)
   Genes: k141_29_41 or k141_83_25

9. Succinyldiaminopimelate transaminase, EC 2.6.1.17
   2-Oxoglutarate + N-Succinyl-LL-2,6-diaminoheptanedioate <=> L-Glutamate + N-Succinyl-2-L-amino-6-oxoheptanedioate  (cytosol)
   Genes: k141_130_36 or k141_140_48 or k141_157_46 or k141_158_151 or k141_41_188 or k141_59_89 or k141_77_27

10. Homoserine kinase, EC 2.7.1.39
   ATP + L-Homoserine => ADP + H+ + O-Phospho-L-homoserine  (cytosol)
   Genes: k141_47_133

11. Threonine synthase, EC 4.2.3.1
   H2O + O-Phospho-L-homoserine => Phosphate + L-Threonine  (cytosol)
   Genes: k141_47_132

12. Threonine aldolase, EC 4.1.2.48, 4.1.2.5
   L-Threonine => Acetaldehyde + Glycine  (cytosol)
   Genes: k141_101_10 or k141_77_61

13. Phospho-L-threonine phosphatase (periplasmic), EC 3.1.3
   H2O + L-Threonine O-3-phosphate => Phosphate + L-Threonine  (periplasm)
   Genes: k141_103_10 or k141_116_83

14. Succinyl-diaminopimelate desuccinylase, EC 3.5.1.18
   H2O + N-Succinyl-LL-2,6-diaminoheptanedioate => LL-2,6-Diaminoheptanedioate + Succinate  (cytosol)
   Genes: k141_104_107 or k141_46_36

15. Diaminopimelate epimerase, EC 5.1.1.7
   LL-2,6-Diaminoheptanedioate <=> Meso-2,6-Diaminoheptanedioate  (cytosol)
   Genes: k141_86_41

16. Diaminopimelate decarboxylase, EC 4.1.1.20
   Meso-2,6-Diaminoheptanedioate + H+ => CO2 + L-Lysine  (cytosol)
   Genes: k141_41_18

17. Lysine decarboxylase, EC 4.1.1.18
   H+ + L-Lysine => 1,5-Diaminopentane + CO2  (cytosol)
   Genes: k141_116_25 or k141_116_9 or k141_83_46

18. L-allo-Threonine Aldolase
   L-Allo-threonine => Acetaldehyde + Glycine  (cytosol)
   Genes: k141_101_10 or k141_77_61